Cysteine and methionine metabolism in Streptobacillus moniliformis DSM 12112
Subsystem of 519441.6 (emmamglass/Bacterial_Pathogens_GENRE_Database), a genome-scale metabolic model of Streptobacillus moniliformis DSM 12112. It holds 12 reactions and 18 genes.
The model file names no subsystems; reactions are grouped by the subsystem or pathway that their identifiers have in BiGG, VMH, KEGG or MetaCyc, so a group may be only a fragment of its pathway.
The model names genes by KEGG entries, such as smf:Smon_0985. These are probably homologs, not this organism's own genes.

1. 3-Mercaptolactate:NAD+ oxidoreductase, EC 1.1.1.27
   3-Mercaptolactate + NAD <-> NADH + H+ + Mercaptopyruvate  (cytosol)
   Genes: smf:Smon_0985

2. CGT, EC 2.6.1.1, 2.6.1.3
   Mercaptopyruvate + L-Glutamate <-> 2-Oxoglutarate + L-Cysteine  (cytosol)
   Genes: smf:Smon_0549

3. L-Cysteate:2-oxoglutarate aminotransferase, EC 2.6.1.1
   L-Cysteate + 2-Oxoglutarate <-> 3-Sulfopyruvate + L-Glutamate  (cytosol)
   Genes: smf:Smon_0549

4. 3-Sulfino-L-Alanine:2-Oxoglutarate Aminotransferase, EC 2.6.1.1
   3-Sulfinoalanine + 2-Oxoglutarate <-> 3-Sulfinopyruvate + L-Glutamate  (cytosol)
   Genes: smf:Smon_0549

5. L-Cysteine Hydrogen-Sulfide-Lyase (Deaminating; Pyruvate-Forming), EC 4.1.99.1, 4.4.1.1, 4.4.1.28
   H2O + L-Cysteine -> H2S + NH3 + Pyruvate + H+  (cytosol)
   Genes: smf:Smon_1347

6. L-Cystine L-Cysteine-Lyase (Deaminating), EC 4.4.1.1, 4.4.1.8
   L-Cystine + H2O <-> Thiocysteine + NH3 + Pyruvate  (cytosol)
   Genes: smf:Smon_1347

7. Beta-cystathionase, EC 4.4.1.8
   (2R)-2-azaniumyl-4-{[(2R)-2-azaniumyl-2-carboxylatoethyl]sulfanyl}butanoate + H2O -> Homocysteine + NH3 + Pyruvate  (cytosol)
   Genes: smf:Smon_1347

8. 5'-methylthioadenosine nucleosidase, EC 3.2.2.16, 3.2.2.9
   5-Methylthioadenosine + H2O <-> 5-Methylthio-D-ribose + Adenine  (cytosol)
   Genes: smf:Smon_0828

9. S-Adenosyl-L-homocysteine homocysteinylribohydrolase, EC 3.2.2.9
   H2O + S-Adenosyl-homocysteine <-> S-Ribosylhomocysteine + Adenine  (cytosol)
   Genes: smf:Smon_0828

10. Methionine Adenosyltransferase, EC 2.5.1.6
   H2O + ATP + L-Methionine -> Phosphate + PPi + S-Adenosyl-L-methionine + H+  (cytosol)
   Genes: smf:Smon_0415

11. DNA (cytosine-5-)-methyltransferase, EC 2.1.1.37
   S-Adenosyl-L-methionine + DNA cytosine <-> S-Adenosyl-homocysteine + DNA 5-methylcytosine + H+  (cytosol)
   Genes: smf:Smon_0060 or blau:DQQ01_14690 or smf:Smon_1245 or smf:Smon_0160 or esu:EUS_06770 or aarg:Aargi30884_20100 or echg:FY206_05140 or mbh:MMB_0688 or sba:Sulba_1800 or btk:BT9727_0841 or phar:NCTC13077_01306 or ere:EUBREC_0628

12. L-methionine:oxidized-thioredoxin S-oxidoreductase, EC 1.8.4.13, 1.8.4.14
   H2O + L-Methionine + trdox <-> L-Methionine S-oxide + trdrd  (cytosol)
   Genes: smf:Smon_1212

Genes: smf:Smon_0060, blau:DQQ01_14690, smf:Smon_1245, smf:Smon_0160, esu:EUS_06770, aarg:Aargi30884_20100, echg:FY206_05140, mbh:MMB_0688, sba:Sulba_1800, btk:BT9727_0841, phar:NCTC13077_01306, ere:EUBREC_0628, smf:Smon_0549, smf:Smon_0985, smf:Smon_1347, smf:Smon_0828, smf:Smon_0415, smf:Smon_1212